beta-Alanine metabolism in Saccharomyces cerevisiae S288C
Subsystem of OptFlux repository model yeast_7.6, a genome-scale metabolic model of Saccharomyces cerevisiae S288C. It holds 1 reaction and 1 gene.
The model file names no subsystems; reactions are grouped by the subsystem or pathway that their identifiers have in BiGG, VMH, KEGG or MetaCyc, so a group may be only a fragment of its pathway.

reaction | equation | compartment | EC | gene rule | PMID
pantothenate synthase | (R)-pantoate + ATP + beta-alanine -> (R)-pantothenate + AMP + diphosphate + H+ | cytoplasm | - | PAN6 [YIL145C] | -